A KEGG organism pathway
Organism: Enterobacter sp. JJBC (Prokaryotes > Bacteria > Enterobacteria > Enterobacter)
The steps and any description are KEGG's general ones. This genome's genes are matched to them by orthology.
Only part of this genome's gene assignments is listed here.

Reactions:
* Benzoyl phosphate => Benzoate. Benzoyl phosphate + H2O <=> Benzoate + Orthophosphate (R01421, EC 3.6.1.7). Catalysed by acylphosphatase: yccX (RY075_08185).
* Crotonoyl-CoA => (S)-3-Hydroxybutanoyl-CoA. (S)-3-Hydroxybutanoyl-CoA <=> Crotonoyl-CoA + H2O (R03026, EC 4.2.1.17). Catalysed by enoyl-CoA hydratase: paaF (RY075_11100).

This pathway is Aminobenzoate degradation - Enterobacter sp. JJBC.
KEGG pathway entj00627
Class: Metabolism > Xenobiotics biodegradation and metabolism
